Pathway: Terpenoid backbone biosynthesis - Chlamydia psittaci GR9
KEGG pathway cpsg00900
Organism: Chlamydia psittaci GR9 (Prokaryotes > Bacteria > Chlamydiota > Chlamydia)
Projected from a reference pathway through KEGG orthologs, so not all of it need apply to this organism.
Class: Metabolism > Metabolism of terpenoids and polyketides

[C5 isoprenoid biosynthesis, non-mevalonate pathway (module M00096, partly present)]
Step 1: D-Glyceraldehyde 3-phosphate + Pyruvate <=> 1-Deoxy-D-xylulose 5-phosphate. Pyruvate + D-Glyceraldehyde 3-phosphate <=> 1-Deoxy-D-xylulose 5-phosphate + CO2 (R05636, EC 2.2.1.7). Catalysed by 1-deoxy-D-xylulose-5-phosphate synthase: dxs (B598_0339).
Step 2: 1-Deoxy-D-xylulose 5-phosphate => 2-C-Methyl-D-erythritol 4-phosphate. 2-C-Methyl-D-erythritol 4-phosphate + NADP+ <=> 1-Deoxy-D-xylulose 5-phosphate + NADPH + H+ (R05688, EC 1.1.1.267). Catalysed by 1-deoxy-D-xylulose-5-phosphate reductoisomerase: dxr (B598_0487).
Step 3: 2-C-Methyl-D-erythritol 4-phosphate => 4-(Cytidine 5'-diphospho)-2-C-methyl-D-erythritol. 2-C-Methyl-D-erythritol 4-phosphate + CTP <=> 4-(Cytidine 5'-diphospho)-2-C-methyl-D-erythritol + Diphosphate (R05633, EC 2.7.7.60). Catalysed by 2-C-methyl-D-erythritol 4-phosphate cytidylyltransferase: ispD (B598_0185).
Step 4: 4-(Cytidine 5'-diphospho)-2-C-methyl-D-erythritol => 2-Phospho-4-(cytidine 5'-diphospho)-2-C-methyl-D-erythritol. 4-(Cytidine 5'-diphospho)-2-C-methyl-D-erythritol + ATP <=> 2-Phospho-4-(cytidine 5'-diphospho)-2-C-methyl-D-erythritol + ADP (R05634, EC 2.7.1.148). Catalysed by 4-diphosphocytidyl-2-C-methyl-D-erythritol kinase: ispE (B598_0870).
Step 5: 2-Phospho-4-(cytidine 5'-diphospho)-2-C-methyl-D-erythritol => 2-C-Methyl-D-erythritol 2,4-cyclodiphosphate. 2-Phospho-4-(cytidine 5'-diphospho)-2-C-methyl-D-erythritol <=> 2-C-Methyl-D-erythritol 2,4-cyclodiphosphate + CMP (R05637, EC 4.6.1.12). Catalysed by 2-C-methyl-D-erythritol 2,4-cyclodiphosphate synthase: ispF (B598_0222).
Step 6: 2-C-Methyl-D-erythritol 2,4-cyclodiphosphate => 1-Hydroxy-2-methyl-2-butenyl 4-diphosphate. 2-C-Methyl-D-erythritol 2,4-cyclodiphosphate + 2 Reduced ferredoxin <=> 1-Hydroxy-2-methyl-2-butenyl 4-diphosphate + H2O + 2 Oxidized ferredoxin (R08689, EC 1.17.7.1). Catalysed by (E)-4-hydroxy-3-methylbut-2-enyl-diphosphate synthase: ispG (B598_0464). Alternatively: 1-Hydroxy-2-methyl-2-butenyl 4-diphosphate + H2O + Oxidized flavodoxin <=> 2-C-Methyl-D-erythritol 2,4-cyclodiphosphate + Reduced flavodoxin (R10859, EC 1.17.7.3). Catalysed by (E)-4-hydroxy-3-methylbut-2-enyl-diphosphate synthase: ispG.
Step 7: 1-Hydroxy-2-methyl-2-butenyl 4-diphosphate => Isopentenyl diphosphate. 1-Hydroxy-2-methyl-2-butenyl 4-diphosphate + 2 Reduced ferredoxin + 2 H+ <=> Isopentenyl diphosphate + 2 Oxidized ferredoxin + H2O (R05884, EC 1.17.7.4). Catalysed by 4-hydroxy-3-methylbut-2-en-1-yl diphosphate reductase: ispH (B598_0792).
Step 8: Isopentenyl diphosphate <=> Dimethylallyl diphosphate. Reaction R01123. No gene is listed for this step.

[C10-C20 isoprenoid biosynthesis, bacteria (module M00364, partly present)]
Step 1: Dimethylallyl diphosphate + Isopentenyl diphosphate => Geranyl diphosphate. Dimethylallyl diphosphate + Isopentenyl diphosphate <=> Diphosphate + Geranyl diphosphate (R01658, EC 2.5.1.1). Catalysed by geranylgeranyl diphosphate synthase, type II: B598_1080.
Step 2: Geranyl diphosphate + Isopentenyl diphosphate => trans,trans-Farnesyl diphosphate. Geranyl diphosphate + Isopentenyl diphosphate <=> Diphosphate + trans,trans-Farnesyl diphosphate (R02003, EC 2.5.1.10). Catalysed by geranylgeranyl diphosphate synthase, type II: B598_1080.
Step 3: trans,trans-Farnesyl diphosphate + Isopentenyl diphosphate => Geranylgeranyl diphosphate. trans,trans-Farnesyl diphosphate + Isopentenyl diphosphate <=> Diphosphate + Geranylgeranyl diphosphate (R02061, EC 2.5.1.29). Catalysed by geranylgeranyl diphosphate synthase, type II: B598_1080.

[Further reactions]
  trans-Anhydromevalonate 5-phosphate => Isopentenyl phosphate. trans-Anhydromevalonate 5-phosphate <=> Isopentenyl phosphate + CO2 (R12895, EC 4.1.1.126). Catalysed by flavin prenyltransferase: B598_0565.
  1-Hydroxy-2-methyl-2-butenyl 4-diphosphate => Dimethylallyl diphosphate. Dimethylallyl diphosphate + 2 Oxidized ferredoxin + H2O <=> 1-Hydroxy-2-methyl-2-butenyl 4-diphosphate + 2 Reduced ferredoxin + 2 H+ (R08210, EC 1.17.7.4). Catalysed by 4-hydroxy-3-methylbut-2-en-1-yl diphosphate reductase: ispH.
  trans,trans-Farnesyl diphosphate => di-trans,poly-cis-Undecaprenyl diphosphate. trans,trans-Farnesyl diphosphate + 8 Isopentenyl diphosphate <=> di-trans,poly-cis-Undecaprenyl diphosphate + 8 Diphosphate (R06447, EC 2.5.1.31). Catalysed by undecaprenyl diphosphate synthase: uppS (B598_0198).
